De Novo Triacylglycerol Biosynthesis TG(a-25:0/a-13:0/14:0) (SMP0039115, PW040019)

Organism: Homo sapiens
Category: Metabolic

Summary
A triglyceride (TG, triacylglycerol, TAG, or triacylglyceride) is an ester derived from glycerol and three fatty acids. Triglycerides are the main constituents of body fat in humans and other animals, as well as vegetable fat. They are also present in the blood to enable the bidirectional transference of adipose fat and blood glucose from the liver, and are a major component of human skin oils. (Wikipedia) De novo biosynthesis of triglycerides is also known as the phosphatidic acid pathway, and it is mainly associated with the liver and adipose tissue. All membrane-localized enzymes are coloured dark green in the image. First, dihydroxyacetone phosphate (or glycerone phosphate) from glycolysis is used by the cytosolic enzyme glycerol-3-phosphate dehydrogenase [NAD(+)] to synthesize sn-glycerol 3-phosphate. Second, the mitochondrial outer membrane enzyme glycerol-3-phosphate acyltransferase esterifies an acyl-group to the sn-1 position of sn-glycerol 3-phosphate to form 1-acyl-sn-glycerol 3-phosphate (lysophosphatidic acid or LPA). The next three steps are localized to the endoplasmic reticulum membrane. The enzyme 1-acyl-sn-glycerol-3-phosphate acyltransferase converts LPA into phosphatidic acid (1,2-diacyl-sn-glycerol 3-phosphate) by esterifying an acyl-group to the sn-2 position of the glycerol backbone. Next, magnesium-dependent phosphatidate phosphatase catalyzes the conversion of phosphatidic acid into diacylglycerol. Last, the enzyme diacylglycerol O-acyltransferase synthesizes triacylglycerol from diacylglycerol and a fatty acyl-CoA.

Proteins
Glycerol-3-phosphate acyltransferase 1, mitochondrial (GPAM, Q9HCL2); Glycerol-3-phosphate dehydrogenase [NAD(+)], cytoplasmic (GPD1, P21695); 1-acyl-sn-glycerol-3-phosphate acyltransferase alpha (AGPAT1, Q99943); Diacylglycerol O-acyltransferase 1 (DGAT1, O75907); Phosphatidate phosphatase LPIN1 (LPIN1, Q14693)

Metabolites
Anteisopentacosanoyl-CoA; Anteisotridecanoyl-CoA; Coenzyme A; DG(a-25:0/a-13:0/0:0); Dihydroxyacetone phosphate; Glycerol 3-phosphate; Hydrogen Ion; LPA(a-25:0/0:0); NAD; NADH; PA(a-25:0/a-13:0); Phosphate; TG(a-25:0/a-13:0/14:0); Tetradecanoyl-CoA; Water

Reactions and transport
1. NADH + Dihydroxyacetone phosphate + Hydrogen Ion => NAD + Glycerol 3-phosphate; enzyme: Glycerol-3-phosphate dehydrogenase [NAD(+)], cytoplasmic (GPD1)
2. Anteisopentacosanoyl-CoA + Glycerol 3-phosphate => Coenzyme A + LPA(a-25:0/0:0); enzyme: Glycerol-3-phosphate acyltransferase 1, mitochondrial (GPAM)
3. LPA(a-25:0/0:0) + Anteisotridecanoyl-CoA => Coenzyme A + PA(a-25:0/a-13:0); enzyme: 1-acyl-sn-glycerol-3-phosphate acyltransferase alpha (AGPAT1)
4. PA(a-25:0/a-13:0) + Water => DG(a-25:0/a-13:0/0:0) + Phosphate; enzyme: Phosphatidate phosphatase LPIN1 (LPIN1)
5. Tetradecanoyl-CoA + DG(a-25:0/a-13:0/0:0) => Coenzyme A + TG(a-25:0/a-13:0/14:0); enzyme: Diacylglycerol O-acyltransferase 1 (DGAT1)

Linked pathways
Glycolysis via Dihydroxyacetone phosphate

References
PMID 18238778, PMID 21873652, PMID 16214399, PMID 8944226, PMID 24549054, PMID 7772607, PMID 14702039, PMID 17974005